A KEGG organism pathway
Organism: Sinorhizobium meliloti SM11 (Prokaryotes > Bacteria > Alphaproteobacteria > Sinorhizobium)
The steps and any description are KEGG's general ones. This genome's genes are matched to them by orthology.

Reaction sequence 1 (genes listed for only part of it)
Step 1: L-Glutamate => 4-Aminobutanoate. Reaction R00261. No gene is listed for this step.
Step 2: 4-Aminobutanoate <=> Succinate semialdehyde. 4-Aminobutanoate + 2-Oxoglutarate <=> Succinate semialdehyde + L-Glutamate (R01648, EC 2.6.1.19). Catalysed by 4-aminobutyrate aminotransferase: SM11_chr2743, gabT (SM11_pD0743). Alternatively: 4-Aminobutanoate + Pyruvate <=> Succinate semialdehyde + L-Alanine (R10178, EC 2.6.1.96). Catalysed by 4-aminobutyrate---pyruvate transaminase: SM11_pD1234.
Step 3: Succinate semialdehyde => Succinate. Succinate semialdehyde + NAD+ + H2O <=> Succinate + NADH + H+ (R00713, EC 1.2.1.16). Catalysed by succinate-semialdehyde dehydrogenase / glutarate-semialdehyde dehydrogenase: gabD1 (SM11_chr3479), gabD5 (SM11_pC0616), gabD4 (SM11_pC1139), gabD3 (SM11_pC1600), gabD2 (SM11_pD0744), SM11_pD1235. Alternatively: Succinate semialdehyde + NADP+ + H2O <=> Succinate + NADPH + H+ (R00714, EC 1.2.1.16, 1.2.1.79). Catalysed by succinate-semialdehyde dehydrogenase / glutarate-semialdehyde dehydrogenase: gabD1, gabD5, gabD4, gabD3, gabD2, SM11_pD1235.

Further reactions
L-Glutamate <=> Ammonia + 2-Oxoglutarate. L-Glutamate + NAD+ + H2O <=> 2-Oxoglutarate + Ammonia + NADH + H+ (R00243, EC 1.4.1.2). Catalysed by glutamate dehydrogenase: gdh (SM11_chr3443).
L-Glutamate <=> Ammonia + 2-Oxoglutarate. L-Glutamate + NADP+ + H2O <=> 2-Oxoglutarate + Ammonia + NADPH + H+ (R00248, EC 1.4.1.13, 1.4.1.4). Catalysed by glutamate dehydrogenase (NADP+): gdhA2 (SM11_pC0317), gdhA1 (SM11_pC1617); glutamate synthase (NADPH) large chain: gltB (SM11_chr2976); glutamate synthase (NADPH) small chain: gltD (SM11_chr2975).
L-Glutamine + 2-Oxoglutarate => L-Glutamate. 2 L-Glutamate + NADP+ <=> L-Glutamine + 2-Oxoglutarate + NADPH + H+ (R00114, EC 1.4.1.13). Catalysed by glutamate synthase (NADPH) large chain: gltB; glutamate synthase (NADPH) small chain: gltD.
L-Glutamate => L-Glutamine. ATP + L-Glutamate + Ammonia <=> ADP + Orthophosphate + L-Glutamine (R00253, EC 6.3.1.2). Catalysed by glutamine synthetase: glnA1 (SM11_chr0345), SM11_chr1046, glnA2 (SM11_chr1768), puuA (SM11_chr2661), glnA3 (SM11_chr2733), glnT (SM11_chr3561), glnII (SM11_pD0180).
L-Glutamine => Ammonia + L-Glutamate. L-Glutamine + H2O <=> L-Glutamate + Ammonia (R00256, EC 3.5.1.2, 6.3.5.5). Catalysed by glutaminase: glsA (SM11_chr1612); carbamoyl-phosphate synthase large subunit: carB (SM11_chr1989), SM11_pD0858; carbamoyl-phosphate synthase small subunit: carA (SM11_chr0859); phosphoribosylformylglycinamidine synthase subunit PurQ / glutaminase: purQ (SM11_chr1626).
L-Glutamine => Carbamoyl phosphate. 2 ATP + L-Glutamine + HCO3- + H2O <=> 2 ADP + Orthophosphate + L-Glutamate + Carbamoyl phosphate (R00575, EC 6.3.5.5). Catalysed by carbamoyl-phosphate synthase large subunit: carB, SM11_pD0858; carbamoyl-phosphate synthase small subunit: carA.
L-Glutamine => D-Glucosamine 6-phosphate. L-Glutamine + D-Fructose 6-phosphate <=> L-Glutamate + D-Glucosamine 6-phosphate (R00768, EC 2.6.1.16). Catalysed by glutamine---fructose-6-phosphate transaminase (isomerizing): glmS (SM11_chr1752), SM11_chr3675, nodM (SM11_pC1068).
L-Glutamine => 5-Phosphoribosylamine. 5-Phosphoribosylamine + Diphosphate + L-Glutamate <=> L-Glutamine + 5-Phospho-alpha-D-ribose 1-diphosphate + H2O (R01072, EC 2.4.2.14). Catalysed by amidophosphoribosyltransferase: purF (SM11_chr2540).
(S)-1-Pyrroline-5-carboxylate <=> L-Glutamate. (S)-1-Pyrroline-5-carboxylate + NAD+ + 2 H2O <=> L-Glutamate + NADH + H+ (R00707, EC 1.2.1.88). Catalysed by RHH-type transcriptional regulator, proline utilization regulon repressor / proline dehydrogenase / delta 1-pyrroline-5-carboxylate dehydrogenase: putA (SM11_chr0102).
(S)-1-Pyrroline-5-carboxylate <=> L-Glutamate. (S)-1-Pyrroline-5-carboxylate + NADP+ + 2 H2O <=> L-Glutamate + NADPH + H+ (R00708, EC 1.2.1.88). Catalysed by RHH-type transcriptional regulator, proline utilization regulon repressor / proline dehydrogenase / delta 1-pyrroline-5-carboxylate dehydrogenase: putA.
Pyruvate => L-Alanine. L-Alanine + NAD+ + H2O <=> Pyruvate + Ammonia + NADH + H+ (R00396, EC 1.4.1.1). Catalysed by alanine dehydrogenase: ald (SM11_chr1868).
L-Alanine => Pyruvate. L-Alanine + Glyoxylate <=> Pyruvate + Glycine (R00369, EC 2.6.1.44). Catalysed by alanine-glyoxylate transaminase / serine-glyoxylate transaminase / serine-pyruvate transaminase: SM11_pC0836.
L-Aspartate <=> Oxaloacetate. L-Aspartate + 2-Oxoglutarate <=> Oxaloacetate + L-Glutamate (R00355, EC 2.6.1.1). Catalysed by aspartate aminotransferase: aatA (SM11_chr0855), aatB (SM11_chr3414).
L-Aspartate => Oxaloacetate. L-Aspartate + H2O + Oxygen <=> Oxaloacetate + Ammonia + Hydrogen peroxide (R00357, EC 1.4.3.16). Catalysed by L-aspartate oxidase: nadB (SM11_chr0760).
L-Aspartate <=> D-Aspartate (R00491, EC 5.1.1.13). Catalysed by aspartate racemase: asr (SM11_chr1241).
L-Aspartate <=> L-Asparagine. ATP + L-Aspartate + L-Glutamine + H2O <=> AMP + Diphosphate + L-Asparagine + L-Glutamate (R00578, EC 6.3.5.4). Catalysed by asparagine synthase (glutamine-hydrolysing): asnB (SM11_pD0259), asnO (SM11_pD1149).
L-Aspartate => N6-(1,2-Dicarboxyethyl)-AMP. GTP + IMP + L-Aspartate <=> GDP + Orthophosphate + N6-(1,2-Dicarboxyethyl)-AMP (R01135, EC 6.3.4.4). Catalysed by adenylosuccinate synthase: purA (SM11_chr2891).
N6-(1,2-Dicarboxyethyl)-AMP => Fumarate. N6-(1,2-Dicarboxyethyl)-AMP <=> Fumarate + AMP (R01083, EC 4.3.2.2). Catalysed by adenylosuccinate lyase: purB (SM11_chr1640).
L-Aspartate => N-Carbamoyl-L-aspartate. Carbamoyl phosphate + L-Aspartate <=> Orthophosphate + N-Carbamoyl-L-aspartate (R01397, EC 2.1.3.2). Catalysed by aspartate carbamoyltransferase catalytic subunit: pyrB (SM11_chr2270).
L-Aspartate => N-(L-Arginino)succinate. ATP + L-Citrulline + L-Aspartate <=> AMP + Diphosphate + N-(L-Arginino)succinate (R01954, EC 6.3.4.5). Catalysed by argininosuccinate synthase: argG (SM11_chr3337).
N-(L-Arginino)succinate => Fumarate. N-(L-Arginino)succinate <=> Fumarate + L-Arginine (R01086, EC 4.3.2.1). Catalysed by argininosuccinate lyase: argH1 (SM11_chr2808), argH2 (SM11_pD0918).

The pathway described above: Alanine, aspartate and glutamate metabolism - Sinorhizobium meliloti SM11
KEGG pathway smx00250
Class: Metabolism > Amino acid metabolism
